One subsystem of Path2Models BMID000000140867, a genome-scale metabolic model of Gluconobacter oxydans (strain 621H): 18 reactions and 19 genes.
The model assigns no subsystems; reactions are grouped by the KEGG pathway of their KEGG reaction, so a group may be only a fragment of its pathway. Arrows are two-way because the pipeline did not curate directions.

1. alpha-D-Glucose 6-phosphate ketol-isomerase, EC 5.3.1.9
   beta-D-fructofuranose 6-phosphate(2-) <=> alpha-D-glucose 6-phosphate(2-)  (intracellular)
   Genes: GOX1704
   KEGG R02740

2. ATP:alpha-D-glucose 6-phosphotransferase, EC 2.7.1.1, 2.7.1.2
   H(+) + alpha-D-glucose 6-phosphate(2-) + ADP <=> ATP + alpha-D-glucose  (intracellular)
   Genes: GOX1182 or GOX2419
   KEGG R01786

3. sucrose alpha-glucohydrolase, EC 3.2.1.20, 3.2.1.21, 3.2.1.22, 3.2.1.26, 3.2.1.48
   sucrose + H2O <=> beta-D-fructofuranose + alpha-D-glucose  (intracellular)
   Genes: GOX1342
   KEGG R00802, R06088

4. maltose glucohydrolase, EC 3.2.1.20
   maltose + H2O <=> 2 alpha-D-glucose  (intracellular)
   Genes: GOX1342
   KEGG R00028, R06084

5. alpha-D-Glucose 6-phosphate phosphohydrolase, EC 3.1.3.9
   H2O + alpha-D-glucose 6-phosphate(2-) <=> phosphate + alpha-D-glucose  (intracellular)
   Genes: GOX1182 or GOX2419
   KEGG R01788

6. D-Glucose-1-phosphate:D-glucose-1-phosphate 6-phosphotransferase, EC 2.7.1.41
   alpha-D-glucose 1,6-bisphosphate(4-) + alpha-D-glucose <=> 2 alpha-D-glucose 1-phosphate(2-)  (intracellular)
   Genes: GOX1190
   KEGG R00960

7. UDP-glucose glucophosphohydrolase, EC 3.6.1.45, 3.6.1.8, 3.6.1.9
   H2O + UDP-D-glucose(2-) <=> 2 H(+) + UMP(2-) + alpha-D-glucose 1-phosphate(2-)  (intracellular)
   Genes: GOX1443
   KEGG R00287

8. UTP:alpha-D-glucose-1-phosphate uridylyltransferase, EC 2.7.7.9
   H(+) + diphosphate(3-) + UDP-D-glucose(2-) <=> H(+) + UTP (3-) + alpha-D-glucose 1-phosphate(2-)  (intracellular)
   Genes: MetaCyc_GHB3_44_MONOMER
   KEGG R00289

9. alpha-D-Glucose 1-phosphate 1,6-phosphomutase, EC 5.4.2.10, 5.4.2.2, 5.4.2.5, 5.4.2.6, 5.4.2.8
   alpha-D-glucose 6-phosphate(2-) <=> alpha-D-glucose 1-phosphate(2-)  (intracellular)
   Genes: MetaCyc_GHB3_1690_MONOMER
   KEGG R00959

10. ATP:D-fructose 6-phosphotransferase, EC 2.7.1.1, 2.7.1.4
   H(+) + ADP + beta-D-fructofuranose 6-phosphate(2-) <=> beta-D-fructofuranose + ATP  (intracellular)
   Genes: GOX0612 or MetaCyc_GHB3_610_MONOMER
   KEGG R00760, R00867

11. UDPglucose:D-glucose-6-phosphate 1-alpha-D-glucosyltransferase, EC 2.4.1.15
   H(+) + UDP + alpha,alpha-trehalose 6-phosphate(2-) <=> alpha-D-glucose 6-phosphate(2-) + UDP-D-glucose(2-)  (intracellular)
   Genes: GOX1119 or MetaCyc_GHB3_1117_MONOMER
   KEGG R02737, R06226

12. UDP-glucose:NAD+ 6-oxidoreductase, EC 1.1.1.22
   H2O + UDP-D-glucose(2-) + 2 NAD(+) <=> 3 H(+) + 2 NADH(2-) + UDP-alpha-D-glucuronate(3-)  (intracellular)
   Genes: GOX0924 or MetaCyc_GHB3_922_MONOMER
   KEGG R00286

13. UDP-glucuronate 4-epimerase, EC 5.1.3.6
   UDP-alpha-D-galacturonate <=> UDP-alpha-D-glucuronate(3-)  (intracellular)
   Genes: GOX1155
   KEGG R01385

14. Trehalose-6-phosphate phosphohydrolase, EC 3.1.3.12
   H2O + alpha,alpha-trehalose 6-phosphate(2-) <=> alpha,alpha-trehalose + phosphate  (intracellular)
   Genes: GOX1118 or MetaCyc_GHB3_1116_MONOMER
   KEGG R02778, R06228

15. 1,4-alpha-D-Glucan:1,4-alpha-D-glucan 4-alpha-D-glycosyltransferase, EC 2.4.1.25
   maltose <=> D-glucopyranose + linear maltodextrin  (intracellular)
   Genes: GOX1342
   KEGG R05196, R06069

16. Sucrose:2,1-beta-D-fructan 1-beta-D-fructosyltransferase, EC 2.4.1.10
   sucrose + Levan <=> D-glucopyranose + Levan  (intracellular)
   Genes: GOX0873
   KEGG R05140, R06079

17. 2,6-beta-D-Fructan fructanohydrolase, EC 3.2.1.65
   H2O + Levan <=> Levan  (intracellular)
   Genes: GOX1010
   KEGG R05624, R06206

18. beta-D-Glucose 1-phosphate 1,6-phosphomutase, EC 5.4.2.6
   beta-D-glucose 1-phosphate(2-) <=> beta-D-glucose 6-phosphate(2-)  (intracellular)
   KEGG R02728

Genes: GOX1704, GOX1182, GOX2419, GOX0924, MetaCyc_GHB3_922_MONOMER, GOX0612, MetaCyc_GHB3_610_MONOMER, GOX1443, GOX1342, GOX1155, GOX1119, MetaCyc_GHB3_1117_MONOMER, GOX1118, MetaCyc_GHB3_1116_MONOMER, GOX0873, GOX1010, GOX1190, MetaCyc_GHB3_44_MONOMER, MetaCyc_GHB3_1690_MONOMER

Subsystem: Starch and sucrose metabolism